SRR9205876.asm1 (Gibbons-Lab/2021_microbiome_course_data): Murein Recycling
Organism: an organism or community that the file does not name
17 reactions and 9 genes.
The model file names no subsystems; reactions are grouped by the subsystem or pathway that their identifiers have in BiGG, VMH, KEGG or MetaCyc, so a group may be only a fragment of its pathway.

- L-alanine-L-glutamate + H2O → L-Alanine + L-Glutamate in the cytosol. L-alanyl-gamma-L-glutamate peptidase (EC 3.4.13.18), encoded by k141_23_212.
- H2O + Two disacharide linked murein units, tripeptide crosslinked tetrapeptide (A2pm->D-ala) (middle of chain) → Two linked disacharide tetrapeptide and tripeptide murein units (uncrosslinked, middle of chain) in the periplasm. Murein D,D-endopeptidase (murein3px4p) (periplasm), encoded by k141_40_63.
- Two linked disacharide tetrapeptide and tripeptide murein units (uncrosslinked, middle of chain) → N-Acetyl-D-glucosamine(anhydrous)N-Acetylmuramyl-tripeptide + N-Acetyl-D-glucosamine(anhydrous)N-Acetylmuramyl-tetrapeptide in the periplasm. Murein lytic transglycosylase (murein4p3p) (periplasm), encoded by k141_47_529.
- N-Acetyl-D-glucosamine(anhydrous)N-Acetylmuramyl-tripeptide + H2O → L-alanine-D-glutamate-meso-2,6-diaminoheptanedioate + N-Acetyl-D-glucosamine(anhydrous)N-Acetylmuramic acid in the periplasm. N-Acetyl-D-glucosamine(anhydrous)N-Acetylmuramyl-tripeptide amidase (periplasm), encoded by k141_54_37.
- N-Acetyl-D-glucosamine(anhydrous)N-Acetylmuramyl-tetrapeptide + H2O → L-alanine-D-glutamate-meso-2,6-diaminoheptanedioate-D-alanine + N-Acetyl-D-glucosamine(anhydrous)N-Acetylmuramic acid in the periplasm. N-Acetyl-D-glucosamine(anhydrous)N-Acetylmuramyl-tetrapeptide amidase (periplasm), encoded by k141_54_37.
- L-alanine-D-glutamate-meso-2,6-diaminoheptanedioate-D-alanine [periplasm] + ATP [cytosol] + H2O [cytosol] → L-alanine-D-glutamate-meso-2,6-diaminoheptanedioate-D-alanine [cytosol] + ADP [cytosol] + H+ [cytosol] + Phosphate [cytosol]. Tetrapeptide (LalaDgluMdapDala) transport via ABC system (periplasm), no gene assigned.
- L-alanine-D-glutamate-meso-2,6-diaminoheptanedioate-D-alanine + H2O → L-alanine-D-glutamate-meso-2,6-diaminoheptanedioate + D-Alanine in the cytosol. Tetrapeptide L,D-carboxypeptidase, encoded by k141_47_112.
- L-alanine-D-glutamate-meso-2,6-diaminoheptanedioate + ATP + UDP-N-acetylmuramate → ADP + H+ + Phosphate + UDP-N-acetylmuramoyl-L-alanyl-D-gamma-glutamyl-meso-2,6-diaminopimelate in the cytosol. UDP-N-acetylmuramate:L-alanyl-gamma-D-glutamyl-meso-diaminopimelate ligase, encoded by k141_21_42.
- L-alanine-D-glutamate-meso-2,6-diaminoheptanedioate-D-alanine + ATP + UDP-N-acetylmuramate → ADP + H+ + Phosphate + UDP-N-acetylmuramoyl-L-alanyl-D-gamma-glutamyl-meso-2,6-diaminopimelate-D-alanine in the cytosol. UDP-N-acetylmuramate:L-alanyl-gamma-D-glutamyl-meso-diaminopimelate-D-alanine ligase, encoded by k141_21_42.
- H2O + UDP-N-acetylmuramoyl-L-alanyl-D-gamma-glutamyl-meso-2,6-diaminopimelate-D-alanine → D-Alanine + UDP-N-acetylmuramoyl-L-alanyl-D-gamma-glutamyl-meso-2,6-diaminopimelate in the cytosol. UDP-N-acetylmuramoyl-L-alanyl-D-gamma-glutamyl-meso-2,6-diaminopimelate-D-alanine L,D-carboxypeptidase, encoded by k141_47_112.
- H2O + Two disacharide linked murein units, pentapeptide crosslinked tetrapeptide (A2pm->D-ala) (middle of chain) → Two linked disacharide pentapeptide and tetrapeptide murein units (uncrosslinked, middle of chain) in the periplasm. Murein D,D-endopeptidase (murein5px4p) (periplasm), encoded by k141_40_63.
- H2O + Three disacharide linked murein units (tetrapeptide crosslinked tetrapeptide (A2pm->D-ala) & tetrapeptide corsslinked tetrapeptide (A2pm->D-ala)) (middle of chain) → Three disacharide linked murein units (tetrapeptide crosslinked tetrapeptide (A2pm->D-ala), one uncrosslinked tetrapaptide) (middle of chain) in the periplasm. Murein D,D-endopeptidase (murein4px4px4p) (periplasm), encoded by k141_40_63.
- Three disacharide linked murein units (tetrapeptide crosslinked tetrapeptide (A2pm->D-ala), one uncrosslinked tetrapaptide) (middle of chain) → N-Acetyl-D-glucosamine(anhydrous)N-Acetylmuramyl-tetrapeptide + Two disacharide linked murein units, tetrapeptide corsslinked tetrapeptide (A2pm->D-ala) (middle of chain) in the periplasm. Murein lytic transglycosylase (murein4px4p4p) (periplasm), encoded by k141_47_529.
- H2O + Two disacharide linked murein units, tetrapeptide corsslinked tetrapeptide (A2pm->D-ala) (middle of chain) → Two linked disacharide tetrapeptide murein units (uncrosslinked, middle of chain) in the periplasm. Murein D,D-endopeptidase (murein4px4p) (periplasm), encoded by k141_40_63.
- Two linked disacharide tetrapeptide murein units (uncrosslinked, middle of chain) → 2 N-Acetyl-D-glucosamine(anhydrous)N-Acetylmuramyl-tetrapeptide in the periplasm. Murein lytic transglycosylase (murein4p4p) (periplasm), encoded by k141_47_529.
- H2O + Two disacharide linked murein units, tripeptide crosslinked tripeptide (A2pm->A2pm) (middle of chain) → Two linked disacharide tripeptide murein units (uncrosslinked, middle of chain) in the periplasm. Murein L,D-endopeptidase (murein3px3p) (periplasm), encoded by k141_23_91 or k141_34_147 or k141_53_165.
- Two linked disacharide tripeptide murein units (uncrosslinked, middle of chain) → 2 N-Acetyl-D-glucosamine(anhydrous)N-Acetylmuramyl-tripeptide in the periplasm. Murein lytic transglycosylase (murein3p3p) (periplasm), encoded by k141_47_529.

Genes: k141_47_112, k141_54_37, k141_23_212, k141_40_63, k141_23_91, k141_34_147, k141_53_165, k141_47_529, k141_21_42